One subsystem of Chang2011_MetabolicNetworkReconstruction_ChlamydomonasReinhardtii (WiFuchs/cvmax), a genome-scale metabolic model of Chlamydomonas reinhardtii: 6 reactions and 10 genes.

1. pyruvate dehydrogenase (acetyl-transferring), EC 1.2.4.1, 2.2.1.6, 4.1.1.1
   H+ + Pyruvate + Thiamine diphosphate => 2-(alpha-Hydroxyethyl)thiamine diphosphate + CO2  (chloroplast)
   Genes: (CRv4_Au5.s2.g8797.t1 and CRv4_Au5.s3.g11028.t1) or (CRv4_Au5.s23.g9893.t1 and CRv4_Au5.s29.g10106.t1)

2. Pyruvate dehydrogenase (lipoamide), chloroplast irreversible, EC 1.2.4.1
   2-(alpha-Hydroxyethyl)thiamine diphosphate + Lipoamide => S-Acetyldihydrolipoamide + Thiamine diphosphate  (chloroplast)
   Genes: (CRv4_Au5.s2.g8797.t1 and CRv4_Au5.s3.g11028.t1) or (CRv4_Au5.s23.g9893.t1 and CRv4_Au5.s29.g10106.t1)

3. pyruvate dehydrogenase (dihydrolipoamide acetyltransferase), chloroplast, EC 2.3.1.12, 2.3.1.168
   S-Acetyldihydrolipoamide + Coenzyme A <=> Acetyl-CoA + Dihydrolipoamide  (chloroplast)
   Genes: CRv4_Au5.s3.g10333.t1

4. pyruvate dehydrogenase (lipoamide), mitochondrial irreversible, EC 1.2.4.1, 2.2.1.6, 4.1.1.1
   H+ + Pyruvate + Thiamine diphosphate => 2-(alpha-Hydroxyethyl)thiamine diphosphate + CO2  (mitochondria)
   Genes: (CRv4_Au5.s1.g2234.t1 and CRv4_Au5.s7.g14191.t1) or (CRv4_Au5.s1.g2234.t1 and CRv4_Au5.s3.g10466.t1) or (CRv4_Au5.s23.g9893.t1 and CRv4_Au5.s29.g10106.t1)

5. Pyruvate dehydrogenase (lipoamide), mitochondrial irreversible, EC 1.2.4.1
   2-(alpha-Hydroxyethyl)thiamine diphosphate + Lipoamide => S-Acetyldihydrolipoamide + Thiamine diphosphate  (mitochondria)
   Genes: (CRv4_Au5.s1.g2234.t1 and CRv4_Au5.s7.g14191.t1) or (CRv4_Au5.s1.g2234.t1 and CRv4_Au5.s3.g10466.t1) or (CRv4_Au5.s23.g9893.t1 and CRv4_Au5.s29.g10106.t1)

6. pyruvate dehydrogenase (dihydrolipoamide acetyltransferase), EC 2.3.1.12, 2.3.1.168
   S-Acetyldihydrolipoamide + Coenzyme A <=> Acetyl-CoA + Dihydrolipoamide  (mitochondria)
   Genes: CRv4_Au5.s6.g12446.t1 or CRv4_Au5.s29.g10094.t1

Subsystem: Glycolysis / Gluconeogenesis;Alanine and aspartate metabolism